One subsystem of AGORA2 Escherichia coli EC1847, a genome-scale metabolic model of Escherichia coli EC1847, version 2.01: 11 reactions and 10 genes.

- H2O + 1-phosphatidyl-1D-myo-inositol 3,4-bisphosphate(5-) -> 1-phosphatidyl-1D-myo-inositol 3-phosphate(3-) + phosphate in the cytosol. 1-Phosphatidyl-1D-Myo-Inositol-3, 4-Bisphosphate 4-Phosphohydrolase (EC 3.1.3.66), encoded by BE12_RS10155.
- ATP + 1D-myo-inositol 1,4,5-trisphosphate(6-) -> ADP + H+ + 1D-myo-inositol 1,3,4,5-tetrakisphosphate(8-) in the cytosol. Inositol-1, 4, 5-Trisphosphate 3-Kinase, encoded by WP_000570541.1 or BE12_RS20350.
- H2O + 1D-myo-inositol 1,3,4,5-tetrakisphosphate(8-) -> 1D-myo-inositol 1,3,4-trisphosphate(6-) + phosphate in the cytosol. Inositol-1, 3, 4, 5-Trisphosphate 5-Phosphatase, encoded by WP_000589487.1.
- H2O + 1D-myo-inositol 1,4,5-trisphosphate(6-) -> (1R,2R,3R,4R,5R,6S)-2,3,5,6-tetrahydroxy-4-(phosphonatooxy)cyclohexyl phosphate + phosphate in the cytosol. Inositol-1, 4, 5-Trisphosphate 5-Phosphatase, encoded by WP_000589487.1.
- H2O + 1D-myo-inositol 1-phosphate(2-) -> myo-inositol + phosphate in the cytosol. Myo-Inositol 1-Phosphatase (EC 3.1.3.25), encoded by BE12_RS09480.
- H2O + 1D-myo-Inositol 3,4-bisphosphate -> 1D-myo-inositol 3-phosphate(2-) + phosphate in the cytosol. Inositol-3, 4-Bisphosphate 4-Phosphatase (EC 3.1.3.66), encoded by BE12_RS10155.
- H2O + 1D-myo-inositol 3-phosphate(2-) -> myo-inositol + phosphate in the cytosol. Myo-Inositol 3-Phosphatase (EC 3.1.3.25), encoded by BE12_RS09480.
- H2O + 1D-myo-inositol 4-phosphate(2-) -> myo-inositol + phosphate in the cytosol. Myo-Inositol 4-Phosphatase (EC 3.1.3.25), encoded by BE12_RS09480.
- H2O + myo-inositol hexakisphosphate(12-) <-> myo-inositol 1,3,4,5,6-pentakisphosphate(10-) + phosphate in the cytosol. myo-Inositol-hexakisphosphate 6-phosphohydrolase, encoded by WP_001132955.1 or BE12_RS00510.
- H2O + 1-phosphatidyl-1D-myo-inositol 3,4,5-trisphosphate(7-) <-> phosphatidylinositol 4,5-bisphosphate + phosphate in the cytosol. Phosphatidylinositol-3,4,5-trisphosphate 3-phosphohydrolase, encoded by WP_000491488.1.
- ATP + 1-phosphatidyl-1D-myo-inositol 4-phosphate(3-) <-> ADP + H+ + phosphatidylinositol 4,5-bisphosphate in the cytosol. ATP:1-phosphatidyl-1D-myo-inositol-4-phosphate 5-phosphotransferase, encoded by WP_000193393.1 or WP_000818618.1.

Subsystem: Inositol phosphate metabolism